Retinol metabolism in Roseobacter litoralis (strain ATCC 49566 / DSM 6996 / JCM 21268 / NBRC 15278 / OCh 149)
Subsystem of Path2Models BMID000000141120, a genome-scale metabolic model of Roseobacter litoralis (strain ATCC 49566 / DSM 6996 / JCM 21268 / NBRC 15278 / OCh 149). It holds 3 reactions and 3 genes.
The model assigns no subsystems; reactions are grouped by the KEGG pathway of their KEGG reaction, so a group may be only a fragment of its pathway. Arrows are two-way because the pipeline did not curate directions.

1. retinol:NAD+ oxidoreductase, EC 1.1.1.1, 1.1.1.105
   H(+) + NADH(2-) + retinal <=> all-trans-retinol + NAD(+)  (intracellular)
   Genes: RLO149_c006390 or RLO149_c037730

2. retinol: NADP+ oxidoreductase, EC 1.1.1.-, 1.1.1.105, 1.1.1.300
   H(+) + retinal + NADPH <=> all-trans-retinol + NADP(+)  (intracellular)
   Genes: RLO149_c006390 or RLO149_c037730

3. retinyl-palmitate palmitohydrolase, EC 3.1.1.-, 3.1.1.1, 3.1.1.13, 3.1.1.21, 3.1.1.3, 3.1.1.64
   H2O + all-trans-retinyl palmitate <=> H(+) + palmitate + all-trans-retinol  (intracellular)
   Genes: MetaCyc_GJEH_2386_MONOMER